Path2Models BMID000000140884: Aflatoxin biosynthesis
Organism: Synechococcus elongatus (strain PCC 7942)
1 reaction and 4 genes.
The model assigns no subsystems; reactions are grouped by the KEGG pathway of their KEGG reaction, so a group may be only a fragment of its pathway. Arrows are two-way because the pipeline did not curate directions.

1. Acetyl-CoA:carbon-dioxide ligase (ADP-forming) (MNXR358_i), EC 6.4.1.2
   H(+) + malonyl-CoA(5-) + ADP + phosphate ⇌ acetyl-CoA(4-) + ATP + bicarbonate  (intracellular)
   Genes: Synpcc7942_1379 or Synpcc7942_1595 or Synpcc7942_1956 or Synpcc7942_2564